Thiamine metabolism - Agrobacterium sp. CGMCC 11546
KEGG pathway agrc00730
Organism: Agrobacterium sp. CGMCC 11546 (Prokaryotes > Bacteria > Alphaproteobacteria > Agrobacterium)
The steps and any description are KEGG's general ones. This genome's genes are matched to them by orthology.
Only part of this genome's gene assignments is listed here.
Class: Metabolism > Metabolism of cofactors and vitamins

Thiamine salvage pathway, HMP/HET => TMP (module M00899, complete in this genome)
1) 5-(2-Hydroxyethyl)-4-methylthiazole => 4-Methyl-5-(2-phosphooxyethyl)thiazole. ATP + 5-(2-Hydroxyethyl)-4-methylthiazole <=> ADP + 4-Methyl-5-(2-phosphooxyethyl)thiazole (R04448, EC 2.7.1.50). Catalysed by hydroxyethylthiazole kinase: GSF67_22685.
2) New starting compound: 4-Amino-5-hydroxymethyl-2-methylpyrimidine => 4-Amino-2-methyl-5-(phosphooxymethyl)pyrimidine. ATP + 4-Amino-5-hydroxymethyl-2-methylpyrimidine <=> ADP + 4-Amino-2-methyl-5-(phosphooxymethyl)pyrimidine (R03471, EC 2.7.1.49). Catalysed by hydroxymethylpyrimidine/phosphomethylpyrimidine kinase: thiD (GSF67_22675).
3) 4-Amino-2-methyl-5-(phosphooxymethyl)pyrimidine => 4-Amino-5-hydroxymethyl-2-methylpyrimidine diphosphate. ATP + 4-Amino-2-methyl-5-(phosphooxymethyl)pyrimidine <=> ADP + 4-Amino-5-hydroxymethyl-2-methylpyrimidine diphosphate (R04509, EC 2.7.4.7). Catalysed by hydroxymethylpyrimidine/phosphomethylpyrimidine kinase: thiD.
4) 4-Amino-5-hydroxymethyl-2-methylpyrimidine diphosphate + 4-Methyl-5-(2-phosphooxyethyl)thiazole => Thiamin monophosphate. Reaction R03223.

Further reactions
Aminoimidazole ribotide => 4-Amino-2-methyl-5-(phosphooxymethyl)pyrimidine. Aminoimidazole ribotide + S-Adenosyl-L-methionine <=> 4-Amino-2-methyl-5-(phosphooxymethyl)pyrimidine + 5'-Deoxyadenosine + L-Methionine + Formate + CO (R03472, EC 4.1.99.17). Catalysed by phosphomethylpyrimidine synthase: thiC (GSF67_12480).

Modules complete in this genome
Thiamine salvage pathway, HMP/HET => TMP (M00899)
